iCN718 strain model 470.1574: Intracellular demand
Organism: Acinetobacter baumannii strain 470.1574
8 reactions.

Boundary reactions, cytosol, leaves the system: L-Methionine; protein; RNA c; Cav c; Phospholipid c; Lipids c; Lps c; Biomass: total.